AGORA2 Escherichia coli 97 0259: Terpenoid backbone biosynthesis
Organism: Escherichia coli 97 0259
20 reactions and 16 genes.

- Glyceraldehyde 3-phosphate + H+ + Pyruvate => CO2 + 1-deoxy-D-xylulose 5-phosphate in the cytosol. 1-deoxy-D-xylulose 5-phosphate synthase (EC 4.1.3.37), encoded by 869672.4.2316.peg.
- 1-deoxy-D-xylulose 5-phosphate + H+ + NADPH <=> 2-C-methyl-D-erythritol 4-phosphate + NADP+ in the cytosol. 1-deoxy-D-xylulose reductoisomerase, reversible (EC 1.1.1.267), encoded by EC990741_RS02940 or WP_000811923.1.
- 2-C-methyl-D-erythritol 4-phosphate + CTP + H+ => 4-(cytidine 5-diphospho)-2-C-methyl-D-erythritol + Diphosphate in the cytosol. 2-C-methyl-D-erythritol 4-phosphate cytidylyltransferase (EC 2.7.7.60), encoded by WP_000246131.1 or EC990741_RS09655.
- 4-(cytidine 5-diphospho)-2-C-methyl-D-erythritol + ATP => 2-phospho-4-(cytidine 5-diphospho)-2-C-methyl-D-erythritol + ADP + H+ in the cytosol. 4-(cytidine 5-diphospho)-2-C-methyl-D-erythritol kinase (EC 2.7.1.148), encoded by EC990741_RS21945.
- 2-phospho-4-(cytidine 5-diphospho)-2-C-methyl-D-erythritol => 2-C-methyl-D-erythritol 2,4-cyclodiphosphate + CMP in the cytosol. 2-C-methyl-D-erythritol 2,4-cyclodiphosphate synthase (EC 4.6.1.12), encoded by WP_001219242.1 or EC990741_RS09650.
- 2-C-methyl-D-erythritol 2,4-cyclodiphosphate + NADH => 1-hydroxy-2-methyl-2-(E)-butenyl 4-diphosphate + H2O + NAD+ in the cytosol. 2C-methyl-D-erythritol 2,4 cyclodiphosphate dehydratase (EC 1.17.7.1), encoded by EC990741_RS0225330.
- 1-hydroxy-2-methyl-2-(E)-butenyl 4-diphosphate + H+ + NADH => Dimethylallyl diphosphate + H2O + NAD+ in the cytosol. 1-hydroxy-2-methyl-2-(E)-butenyl 4-diphosphate reductase (dmpp) (EC 1.17.1.2), encoded by WP_001166395.1 or EC990741_RS02225.
- Aspulvinone E + 2 Dimethylallyl diphosphate <=> Aspulvinone H + 2 Diphosphate in the cytosol. Dimethylallyl-diphosphate:aspulvinone-E dimethylallyltransferase, encoded by EC990741_RS05510.
- 1-hydroxy-2-methyl-2-(E)-butenyl 4-diphosphate + H+ + NADPH <=> Dimethylallyl diphosphate + H2O + NADP+ in the cytosol. 4-hydroxy-3-methylbut-2-enyl diphosphate reductase (NADP), reversible (EC 1.17.1.2), encoded by WP_001166395.1 or EC990741_RS02225.
- Dimethylallyl diphosphate + Leachianone G <=> Diphosphate + Sophoraflavanone G in the cytosol. dimethylallyl-diphosphate:leachianone-G 2-dimethylallyltransferase, encoded by EC990741_RS11345.
- Dimethylallyl diphosphate + Naringenin <=> Flavaprenin + Diphosphate in the cytosol. dimethylallyl-diphosphate:naringenin 8-dimethylallyltransferase, encoded by EC990741_RS05070.
- 1-hydroxy-2-methyl-2-(E)-butenyl 4-diphosphate + H+ + NADH => H2O + Isopentenyl diphosphate + NAD+ in the cytosol. 1-hydroxy-2-methyl-2-(E)-butenyl 4-diphosphate reductase (ipdp) (EC 1.17.1.2), encoded by EC990741_RS02225 or WP_001166395.1.
- 2-trans,6-trans,10-trans-geranylgeranyl diphosphate(3-) + Isopentenyl diphosphate => all-trans-Pentaprenyl diphosphate + Diphosphate in the cytosol. geranylgeranyltranstransferase (EC 2.5.1.81), encoded by EC990741_RS16005.
- Isopentenyl diphosphate + all-trans-Pentaprenyl diphosphate => all-trans-Hexaprenyl diphosphate + Diphosphate in the cytosol. trans-pentaprenyltranstransferase (EC 2.5.1.90), encoded by EC990741_RS16005.
- all-trans-Hexaprenyl diphosphate + Isopentenyl diphosphate => all-trans-Heptaprenyl diphosphate + Diphosphate in the cytosol. trans-hexaprenyltranstransferase (EC 2.5.1.30), encoded by EC990741_RS16005.
- all-trans-Heptaprenyl diphosphate + Isopentenyl diphosphate => all-trans-Octaprenyl diphosphate + Diphosphate in the cytosol. all-trans-Heptaprenyltransferase (EC 2.5.1.90), encoded by EC990741_RS16005.
- Farnesyl diphosphate + 4 Isopentenyl diphosphate => all-trans-Heptaprenyl diphosphate + 4 Diphosphate in the cytosol. prenyl transferase (EC 2.5.1.30), no gene assigned.
- 1-hydroxy-2-methyl-2-(E)-butenyl 4-diphosphate + H+ + NADPH => H2O + Isopentenyl diphosphate + NADP+ in the cytosol. isopentenyl-diphosphateNAD(P)+ oxidoreductase (EC 1.17.1.2), encoded by EC990741_RS02225 or WP_001166395.1.
- H2O + O2 + Prenyl-L-cysteine => L-cysteine + Hydrogen peroxide + Prenal in the cytosol. S-prenyl-L-cysteine:oxygen oxidoreductase, encoded by WP_001295196.1.
- 4-hydroxybenzoate + all-trans-Nonaprenyl diphosphate; solanesyl diphosphate <=> Nonaprenyl-4-hydroxybenzoate + Diphosphate in the cytosol. solanesyl-diphosphate:4-hydroxybenzoate nonaprenyltransferase, encoded by EC990741_RS05510.